Others in Escherichia coli O104 H4 str 04 8351
Subsystem of AGORA2 Escherichia coli O104 H4 str 04 8351, a genome-scale metabolic model of Escherichia coli O104 H4 str 04 8351, version 2.01. It holds 5 reactions and 6 genes.

reaction | equation | compartment | EC | gene rule | PMID
2,3-dihydroxybenzoate adenylate synthase | 2,3-Dihydroxybenzoate + ATP + H+ -> (2,3-Dihydroxybenzoyl)adenylate + Diphosphate | cytosol | 2.7.7.58 | EUDG_RS03680 | -
Protein arginine iminohydrolase | L-Arginyl-Protein + H2O + H+ <-> Ammonium + Protein L-citrulline | cytosol | - | EUDG_RS04015 | -
NADPH protein-disulfide oxidoreductase | NADP+ + Protein dithiol <-> H+ + NADPH + Protein disulfide | cytosol | - | EUDG_RS07695 | -
triphosphoribosyl-dephospho-CoA synthase | ATP + Dephospho-CoA + H+ <-> Adenine + 2-(5-triphosphoribosyl)-3-dephospho-CoA | cytosol | - | WP_001295473.1 or EUDG_RS16355 | -
Peptide-methionine thioredoxin-disulfide S-oxidoreductase | H2O + Peptide-L-methionine + Oxidized thioredoxin <-> Peptide-L-methionine (R)-S-oxide + Reduced thioredoxin | cytosol | - | EUDG_RS20670 | -

Genes: EUDG_RS03680, EUDG_RS04015, EUDG_RS07695, WP_001295473.1, EUDG_RS16355, EUDG_RS20670